A KEGG organism pathway
Organism: Acetomicrobium mobile (Prokaryotes > Bacteria > Synergistota > Acetomicrobium) (part 5 of 5)
Genes are placed on KEGG's reference pathway by orthology. The organism may not use every step.

## Further reactions
* Nicotinate D-ribonucleoside <=> Nicotinate. Nicotinate D-ribonucleoside + Orthophosphate <=> Nicotinate + alpha-D-Ribose 1-phosphate + H+ (R02295, EC 2.4.2.1). Catalysed by purine-nucleoside phosphorylase: Anamo_0794.
* NAD+ <=> NADP+. ATP + NAD+ <=> ADP + NADP+ (R00104, EC 2.7.1.23). Catalysed by NAD+ kinase: Anamo_0854.
* NAD+ <=> Nicotinamide. NAD+ + Histone N6-acetyl-L-lysine + H2O <=> Nicotinamide + Histone-L-lysine + O-Acetyl-ADP-ribose + H+ (R10633, EC 2.3.1.286). Catalysed by NAD-dependent protein deacetylase/lipoamidase: Anamo_1767.
* NAD+ <=> Nicotinamide. NAD+ + Protein N6-acetyl-L-lysine + H2O <=> Nicotinamide + Protein lysine + O-Acetyl-ADP-ribose + H+ (R10634, EC 2.3.1.286). Catalysed by NAD-dependent protein deacetylase/lipoamidase: Anamo_1767.
* dGDP <=> dGTP. dGTP + Pyruvate <=> dGDP + Phosphoenolpyruvate (R01858, EC 2.7.1.40). Catalysed by pyruvate kinase: Anamo_0663.
* dGDP <=> dGMP. ATP + dGMP <=> ADP + dGDP (R02090, EC 2.7.4.8). Catalysed by guanylate kinase: Anamo_0954.
* dCDP <=> dCMP. ATP + dCMP <=> ADP + dCDP (R01665, EC 2.7.4.25). Catalysed by CMP/dCMP kinase: Anamo_0959.
* 4-Methyl-2-oxopentanoate <=> L-Leucine. L-Leucine + H2O + NAD+ <=> 4-Methyl-2-oxopentanoate + Ammonia + NADH + H+ (R01088, EC 1.4.1.9). Catalysed by leucine dehydrogenase: Anamo_0104.
* L-Alanine <=> Pyruvate. L-Alanine + NAD+ + H2O <=> Pyruvate + Ammonia + NADH + H+ (R00396, EC 1.4.1.1). Catalysed by alanine dehydrogenase: Anamo_0405.
* L-Alanine <=> D-Alanine (R00401, EC 5.1.1.1). Catalysed by alanine racemase: Anamo_0404.
* Formylmethanofuran <=> Formate. Formylmethanofuran + H2O <=> Formate + Methanofuran (R08060, EC 1.2.7.12). Catalysed by formylmethanofuran dehydrogenase subunit A: Anamo_1143; formylmethanofuran dehydrogenase subunit B: Anamo_1144; formylmethanofuran dehydrogenase subunit C: Anamo_1136; formylmethanofuran dehydrogenase subunit D: Anamo_1145.
* Formate <=> CO2. Formate + NAD+ <=> H+ + CO2 + NADH (R00519, EC 1.17.1.9). Catalysed by formate dehydrogenase major subunit: Anamo_1498, Anamo_1677.
* 5,10-Methenyltetrahydromethanopterin <=> 5,10-Methylenetetrahydromethanopterin. 5,10-Methylenetetrahydromethanopterin + NADP+ <=> 5,10-Methenyltetrahydromethanopterin + NADPH (R08059, EC 1.5.1.-). Catalysed by methylenetetrahydrofolate/methylenetetrahydromethanopterin dehydrogenase (NADP+): Anamo_1147.
* L-Citrulline <=> L-Arginine. L-Arginine + H2O <=> L-Citrulline + Ammonia (R00552, EC 3.5.3.6). Catalysed by arginine deiminase: Anamo_0696.
* 4-Guanidinobutanamide <=> 4-Guanidinobutanoate. 4-Guanidinobutanamide + H2O <=> 4-Guanidinobutanoate + Ammonia (R03180, EC 3.5.1.4). Catalysed by amidase: Anamo_1003.
* Indole <=> L-Tryptophan. L-Serine + Indole <=> L-Tryptophan + H2O (R00674, EC 4.2.1.20). Catalysed by tryptophan synthase alpha chain: Anamo_1811; tryptophan synthase beta chain: Anamo_1810.
* D-Gluconic acid <=> 6-Phospho-D-gluconate. ATP + D-Gluconic acid <=> ADP + 6-Phospho-D-gluconate (R01737, EC 2.7.1.12). Catalysed by gluconokinase: Anamo_1828.
* O-Phospho-L-serine <=> L-Cysteine. O-Phospho-L-serine + Hydrogen sulfide <=> L-Cysteine + Orthophosphate (R07274, EC 2.5.1.47). Catalysed by cysteine synthase: Anamo_1361, Anamo_1851.
* Thiamine <=> 5-(2-Hydroxyethyl)-4-methylthiazole + 4-Amino-5-hydroxymethyl-2-methylpyrimidine. Thiamine + H2O <=> 4-Amino-5-hydroxymethyl-2-methylpyrimidine + 5-(2-Hydroxyethyl)-4-methylthiazole + H+ (R02133, EC 3.5.99.2). Catalysed by thiaminase (transcriptional activator TenA): Anamo_2050.
* 4-Amino-5-aminomethyl-2-methylpyrimidine <=> 4-Amino-5-hydroxymethyl-2-methylpyrimidine. 4-Amino-5-aminomethyl-2-methylpyrimidine + H2O <=> 4-Amino-5-hydroxymethyl-2-methylpyrimidine + Ammonia (R09993, EC 3.5.99.2). Catalysed by thiaminase (transcriptional activator TenA): Anamo_2050.
* Thymine <=> Thymidine. Thymidine + Orthophosphate <=> Thymine + 2-Deoxy-D-ribose 1-phosphate (R01570, EC 2.4.2.2). Catalysed by pyrimidine-nucleoside phosphorylase: Anamo_1465.
* dTTP <=> dTMP. dTTP + H2O <=> dTMP + Diphosphate (R11323, EC 3.6.1.9, 3.6.1.-). Catalysed by nucleoside triphosphate diphosphatase: Anamo_0679; nucleoside triphosphate pyrophosphatase: Anamo_0554.
* Thymidine <=> dTMP. dTMP + H2O <=> Thymidine + Orthophosphate (R01569, EC 3.1.3.5). Catalysed by 5'/3'-nucleotidase: Anamo_1408.
* Biotin <=> Biotinyl-5'-AMP. ATP + Biotin <=> Diphosphate + Biotinyl-5'-AMP (R01074, EC 6.3.4.15). Catalysed by BirA family transcriptional regulator, biotin operon repressor / biotin---[acetyl-CoA-carboxylase] ligase: Anamo_0632.
* Biotinyl-5'-AMP <=> Holo-[carboxylase]. Biotinyl-5'-AMP + Apo-[carboxylase] <=> AMP + Holo-[carboxylase] (R05145, EC 6.3.4.15). Catalysed by BirA family transcriptional regulator, biotin operon repressor / biotin---[acetyl-CoA-carboxylase] ligase: Anamo_0632.
* Allantoate <=> (S)-Ureidoglycine. Allantoate + H2O <=> (S)-Ureidoglycine + Ammonia + CO2 (R02423, EC 3.5.3.9). Catalysed by allantoate deiminase: Anamo_1008.
* Maltose <=> D-Glucose. Amylose + n D-Glucose <=> n Maltose (R05196, EC 2.4.1.25). Catalysed by 4-alpha-glucanotransferase: Anamo_1751.
* S-Adenosyl-L-homocysteine <=> S-Inosyl-L-homocysteine. S-Adenosyl-L-homocysteine + H2O <=> S-Inosyl-L-homocysteine + Ammonia (R00193, EC 3.5.4.28). Catalysed by 5-methylthioadenosine/S-adenosylhomocysteine deaminase: Anamo_0778, Anamo_1029.
* Trimethylamine <=> Betaine. Acetyl phosphate + Trimethylamine + Thioredoxin disulfide + H2O <=> Betaine + Orthophosphate + Thioredoxin (R07228, EC 1.21.4.4). Catalysed by glycine/sarcosine/betaine reductase complex component A: Anamo_0398, Anamo_0399, Anamo_1047, Anamo_1048; glycine/sarcosine/betaine reductase complex component C subunit alpha: Anamo_0402; glycine/sarcosine/betaine reductase complex component C subunit beta: Anamo_0401; betaine reductase complex component B subunit alpha: Anamo_1046; betaine reductase complex component B subunit beta: Anamo_1045.
* Molybdoenzyme molybdenum cofactor <=> Guanylyl molybdenum cofactor. Molybdoenzyme molybdenum cofactor + GTP <=> Guanylyl molybdenum cofactor + Diphosphate (R11581, EC 2.7.7.77). Catalysed by molybdenum cofactor guanylyltransferase: Anamo_1149.
* Molybdoenzyme molybdenum cofactor <=> Cytidylyl molybdenum cofactor. Molybdoenzyme molybdenum cofactor + CTP <=> Cytidylyl molybdenum cofactor + Diphosphate (R11582, EC 2.7.7.76). Catalysed by molybdenum cofactor cytidylyltransferase: Anamo_1772.
* 5-Oxoproline <=> L-Glutamate. ATP + 5-Oxoproline + 2 H2O <=> ADP + Orthophosphate + L-Glutamate (R00251, EC 3.5.2.9). Catalysed by 5-oxoprolinase (ATP-hydrolysing) subunit A: Anamo_1813.
* Propanoate <=> Propanoyl-CoA. ATP + Propanoate + CoA <=> ADP + Orthophosphate + Propanoyl-CoA (R00920, EC 6.2.1.13). Catalysed by acetate---CoA ligase (ADP-forming): Anamo_1544.
* Propanoate <=> Propanoyl phosphate. ATP + Propanoate <=> ADP + Propanoyl phosphate (R01353, EC 2.7.2.1). Catalysed by acetate kinase: Anamo_0610.
* D-Tagatose 6-phosphate <=> D-Tagatose 1,6-bisphosphate. D-Tagatose 6-phosphate + ATP <=> D-Tagatose 1,6-bisphosphate + ADP (R03236, EC 2.7.1.11). Catalysed by 6-phosphofructokinase 1: Anamo_0574; ATP-dependent phosphofructokinase / diphosphate-dependent phosphofructokinase: Anamo_1252.
* D-Tagatose 6-phosphate <=> D-Tagatose 1,6-bisphosphate. CTP + D-Tagatose 6-phosphate <=> CDP + D-Tagatose 1,6-bisphosphate (R03237, EC 2.7.1.11). Catalysed by 6-phosphofructokinase 1: Anamo_0574.
* D-Tagatose 6-phosphate <=> D-Tagatose 1,6-bisphosphate. UTP + D-Tagatose 6-phosphate <=> UDP + D-Tagatose 1,6-bisphosphate (R03238, EC 2.7.1.11). Catalysed by 6-phosphofructokinase 1: Anamo_0574.
* D-Tagatose 6-phosphate <=> D-Tagatose 1,6-bisphosphate. ITP + D-Tagatose 6-phosphate <=> IDP + D-Tagatose 1,6-bisphosphate (R03239, EC 2.7.1.11). Catalysed by 6-phosphofructokinase 1: Anamo_0574.
* Glycerone <=> Glycerone phosphate. Phosphoenolpyruvate + Glycerone <=> Pyruvate + Glycerone phosphate (R01012, EC 2.7.1.121). Catalysed by phosphoenolpyruvate---glycerone phosphotransferase subunit DhaK: Anamo_1735; phosphoenolpyruvate---glycerone phosphotransferase subunit DhaL: Anamo_1734; phosphoenolpyruvate---glycerone phosphotransferase subunit DhaM: Anamo_1733.
* Glycerone <=> Glycerol. Glycerol + NAD+ <=> Glycerone + NADH + H+ (R01034, EC 1.1.1.6). Catalysed by glycerol dehydrogenase: Anamo_0130.
* N-Methylhydantoin <=> N-Carbamoylsarcosine. ATP + N-Methylhydantoin + 2 H2O <=> ADP + Orthophosphate + N-Carbamoylsarcosine (R03187, EC 3.5.2.14). Catalysed by N-methylhydantoinase A: Anamo_1929, Anamo_1941; N-methylhydantoinase B: Anamo_1927, Anamo_1940.
* 3'-Phosphoadenylyl sulfate <=> Adenylyl sulfate. 3'-Phosphoadenylyl sulfate + H2O <=> Adenylyl sulfate + Orthophosphate (R00508, EC 3.1.3.7). Catalysed by bifunctional oligoribonuclease and PAP phosphatase NrnA: Anamo_0942.
* sn-Glycerol 3-phosphate <=> Glycerone phosphate. sn-Glycerol 3-phosphate + NAD+ <=> Glycerone phosphate + NADH + H+ (R00842, EC 1.1.1.94). Catalysed by glycerol-3-phosphate dehydrogenase (NAD(P)+): Anamo_0064.
* sn-Glycerol 3-phosphate <=> Glycerone phosphate. sn-Glycerol 3-phosphate + NADP+ <=> Glycerone phosphate + NADPH + H+ (R00844, EC 1.1.1.94). Catalysed by glycerol-3-phosphate dehydrogenase (NAD(P)+): Anamo_0064.
* sn-Glycerol 3-phosphate <=> Glycerol. ATP + Glycerol <=> ADP + sn-Glycerol 3-phosphate (R00847, EC 2.7.1.30). Catalysed by glycerol kinase: Anamo_1732.
* sn-Glycerol 3-phosphate <=> Glycerone phosphate. sn-Glycerol 3-phosphate + FAD <=> Glycerone phosphate + FADH2 (R00848, EC 1.1.5.3). Catalysed by glycerol-3-phosphate dehydrogenase: Anamo_1731.
* sn-Glycerol 3-phosphate <=> 1-Acyl-sn-glycerol 3-phosphate. Acyl phosphate + sn-Glycerol 3-phosphate <=> 1-Acyl-sn-glycerol 3-phosphate + Orthophosphate (R12241, EC 2.3.1.275). Catalysed by acyl phosphate:glycerol-3-phosphate acyltransferase: Anamo_1543, Anamo_2036.
* 1,2-Diacyl-sn-glycerol <=> 3-D-Glucosyl-1,2-diacylglycerol. UDP-glucose + 1,2-Diacyl-sn-glycerol <=> UDP + 3-D-Glucosyl-1,2-diacylglycerol (R02689, EC 2.4.1.315). Catalysed by processive 1,2-diacylglycerol beta-glucosyltransferase: Anamo_2107.
* 3-D-Glucosyl-1,2-diacylglycerol <=> Diglucosyldiacylglycerol. 3-D-Glucosyl-1,2-diacylglycerol + UDP-glucose <=> Diglucosyldiacylglycerol + UDP (R04377, EC 2.4.1.315). Catalysed by processive 1,2-diacylglycerol beta-glucosyltransferase: Anamo_2107.
* [Glycine cleavage system H]-N6-octanoyl-L-lysine <=> Dihydrolipoylprotein (R12691). Catalysed by lipoyl synthase: Anamo_1110; lipoyl synthase: Anamo_1109.
* CDP-diacylglycerol <=> Phosphatidylglycerophosphate. CDP-diacylglycerol + sn-Glycerol 3-phosphate <=> CMP + Phosphatidylglycerophosphate (R01801, EC 2.7.8.5). Catalysed by CDP-diacylglycerol---glycerol-3-phosphate 3-phosphatidyltransferase: Anamo_0363.
* Phosphatidylglycerophosphate <=> Phosphatidylglycerol. Phosphatidylglycerophosphate + H2O <=> Phosphatidylglycerol + Orthophosphate (R02029, EC 3.1.3.27). Catalysed by phosphatidylglycerophosphatase A: Anamo_1780.
* Cardiolipin <=> Phosphatidylglycerol. 2 Phosphatidylglycerol <=> Cardiolipin + Glycerol (R07390, EC 2.7.8.-). Catalysed by cardiolipin synthase A/B: Anamo_1023.
* D-Glucose 6-phosphate <=> D-Glucose. ATP + D-Glucose <=> ADP + D-Glucose 6-phosphate (R00299, EC 2.7.1.2). Catalysed by glucokinase: Anamo_0236.
* D-Glucose 6-phosphate <=> D-Fructose 6-phosphate (R00771, EC 5.3.1.9). Catalysed by glucose-6-phosphate isomerase: Anamo_1494.
* Glutathione <=> Cys-Gly. Glutathione + H2O <=> Cys-Gly + L-Glutamate (R00494, EC 3.4.19.13). Catalysed by gamma-glutamyltranspeptidase / glutathione hydrolase: Anamo_1404.
* Cys-Gly <=> Glycine + L-Cysteine. Cys-Gly + H2O <=> L-Cysteine + Glycine (R00899, EC 3.4.11.1). Catalysed by leucyl aminopeptidase: Anamo_0015.
* Glutathione <=> (5-L-Glutamyl)-L-amino acid. Glutathione + L-Amino acid <=> Cys-Gly + (5-L-Glutamyl)-L-amino acid (R01262, EC 2.3.2.2). Catalysed by gamma-glutamyltranspeptidase / glutathione hydrolase: Anamo_1404.
* R-S-Glutathione <=> R-S-Cysteinylglycine. R-S-Glutathione + H2O <=> R-S-Cysteinylglycine + L-Glutamate (R03916, EC 2.3.2.2). Catalysed by gamma-glutamyltranspeptidase / glutathione hydrolase: Anamo_1404.
* R-S-Cysteinylglycine <=> S-Substituted L-cysteine. R-S-Cysteinylglycine + H2O <=> S-Substituted L-cysteine + Glycine (R04951, EC 3.4.11.1). Catalysed by leucyl aminopeptidase: Anamo_0015.
* L-Fuculose 1-phosphate <=> Glycerone phosphate. L-Fuculose 1-phosphate <=> Glycerone phosphate + (S)-Lactaldehyde (R02262, EC 4.1.2.17). Catalysed by L-fuculose-phosphate aldolase: Anamo_0107.
* 4-Hydroxy-2-oxoglutarate <=> Glyoxylate. 4-Hydroxy-2-oxoglutarate <=> Pyruvate + Glyoxylate (R00470, EC 4.1.3.16, 4.1.3.42). Catalysed by 2-dehydro-3-deoxyphosphogluconate aldolase / (4S)-4-hydroxy-2-oxoglutarate aldolase: Anamo_1840; 4-hydroxy-2-oxoglutarate aldolase: Anamo_0048.
* L-Asparagine <=> L-Aspartate. L-Asparagine + H2O <=> L-Aspartate + Ammonia (R00485, EC 3.5.1.1). Catalysed by L-asparaginase: Anamo_1036.
* ITP <=> IMP. ITP + H2O <=> IMP + Diphosphate (R00720, EC 3.6.1.66). Catalysed by XTP/dITP diphosphohydrolase: Anamo_1714; nucleoside triphosphate diphosphatase: Anamo_0679.
* P1,P4-Bis(5'-uridyl) tetraphosphate <=> UTP. P1,P4-Bis(5'-uridyl) tetraphosphate + H2O <=> UTP + UMP (R00969, EC 3.6.1.17). Catalysed by bis(5'-nucleosidyl)-tetraphosphatase: Anamo_1647.
* Dolichyl phosphate D-mannose <=> GDP-mannose + Dolichyl phosphate. GDP-mannose + Dolichyl phosphate <=> GDP + Dolichyl phosphate D-mannose (R01009, EC 2.4.1.83). Catalysed by dolichol-phosphate mannosyltransferase: Anamo_1881.
* ADP-ribose <=> D-Ribose 5-phosphate. ADP-ribose + H2O <=> AMP + D-Ribose 5-phosphate (R01054, EC 3.6.1.13, 3.6.1.-). Catalysed by ADP-ribose diphosphatase: Anamo_0791.
* Butanoylphosphate <=> Butanoyl-CoA. Butanoyl-CoA + Orthophosphate <=> CoA + Butanoylphosphate (R01174, EC 2.3.1.19). Catalysed by phosphate butyryltransferase: Anamo_1856, Anamo_1857.
* P1,P4-Bis(5'-guanosyl) tetraphosphate <=> GTP. P1,P4-Bis(5'-guanosyl) tetraphosphate + H2O <=> GTP + GMP (R01232, EC 3.6.1.17). Catalysed by bis(5'-nucleosidyl)-tetraphosphatase: Anamo_1647.
* O-Acetyl-L-homoserine <=> L-Homocysteine. O-Acetyl-L-homoserine + Hydrogen sulfide <=> L-Homocysteine + Acetate (R01287, EC 2.5.1.49). Catalysed by O-acetylhomoserine (thiol)-lyase: Anamo_0213.
* Cob(I)alamin <=> Cobamide coenzyme. ATP + Cob(I)alamin <=> Triphosphate + Cobamide coenzyme (R01492, EC 2.5.1.17). Catalysed by cob(I)alamin adenosyltransferase: Anamo_0826.
* Deoxycytidine <=> dCMP. dCMP + H2O <=> Deoxycytidine + Orthophosphate (R01664, EC 3.1.3.5). Catalysed by 5'/3'-nucleotidase: Anamo_1408.
* Butanoylphosphate <=> Butanoic acid. ATP + Butanoic acid <=> ADP + Butanoylphosphate (R01688, EC 2.7.2.7). Catalysed by butyrate kinase: Anamo_1855, Anamo_1858.
* (R)-S-Lactoylglutathione <=> (R)-Lactate. (R)-S-Lactoylglutathione + H2O <=> Glutathione + (R)-Lactate (R01736, EC 3.1.2.6). Catalysed by hydroxyacylglutathione hydrolase: Anamo_0446.
* O-Acetyl-L-homoserine <=> L-Homoserine. Acetyl-CoA + L-Homoserine <=> CoA + O-Acetyl-L-homoserine (R01776, EC 2.3.1.31). Catalysed by homoserine O-acetyltransferase/O-succinyltransferase: Anamo_0214.
* O-Acetyl-L-homoserine <=> L-Homocysteine. O-Acetyl-L-homoserine + Thiosulfate + Thioredoxin + H+ <=> L-Homocysteine + Sulfite + Thioredoxin disulfide + Acetate (R02026). Catalysed by O-acetylhomoserine (thiol)-lyase: Anamo_0213.
* (S)-Lactaldehyde <=> Methylglyoxal. (S)-Lactaldehyde + NAD+ <=> Methylglyoxal + NADH + H+ (R10715, EC 1.1.1.6). Catalysed by glycerol dehydrogenase: Anamo_0130.
* Nicotinamide-beta-riboside <=> Nicotinamide. Nicotinamide-beta-riboside + Orthophosphate <=> Nicotinamide + alpha-D-Ribose 1-phosphate (R02294, EC 2.4.2.1). Catalysed by purine-nucleoside phosphorylase: Anamo_0794.
* Nicotinamide-beta-riboside <=> Nicotinamide D-ribonucleotide. Nicotinamide D-ribonucleotide + H2O <=> Nicotinamide-beta-riboside + Orthophosphate (R02323, EC 3.1.3.5). Catalysed by 5'/3'-nucleotidase: Anamo_1408.
* Nicotinamide D-ribonucleotide <=> NAD+. NAD+ + H2O <=> AMP + Nicotinamide D-ribonucleotide (R00103, EC 3.6.1.22, 3.6.1.9). Catalysed by NAD+ diphosphatase: Anamo_1118; nucleoside triphosphate diphosphatase: Anamo_0679.
* Nicotinamide D-ribonucleotide <=> NAD+. ATP + Nicotinamide D-ribonucleotide <=> Diphosphate + NAD+ (R00137, EC 2.7.7.18). Catalysed by nicotinate-nucleotide adenylyltransferase: Anamo_0860.
* Propane-1,2-diol <=> Propanal. Propane-1,2-diol <=> Propanal + H2O (R02376, EC 4.2.1.28). Catalysed by propanediol dehydratase large subunit: Anamo_0114; propanediol dehydratase medium subunit: Anamo_0115; propanediol dehydratase small subunit: Anamo_0116.
* Deoxycytidine <=> Deoxyuridine. Deoxycytidine + H2O <=> Deoxyuridine + Ammonia (R02485, EC 3.5.4.5). Catalysed by cytidine deaminase: Anamo_1491.
* Deoxyuridine <=> dUMP. dUMP + H2O <=> Deoxyuridine + Orthophosphate (R02102, EC 3.1.3.5). Catalysed by 5'/3'-nucleotidase: Anamo_1408.
* Deoxyuridine <=> Uracil. Deoxyuridine + Orthophosphate <=> Uracil + 2-Deoxy-D-ribose 1-phosphate (R02484, EC 2.4.2.2, 2.4.2.1). Catalysed by pyrimidine-nucleoside phosphorylase: Anamo_1465; purine-nucleoside phosphorylase: Anamo_0794.
* beta-D-Fructose 6-phosphate <=> alpha-D-Glucose 6-phosphate. alpha-D-Glucose 6-phosphate <=> beta-D-Fructose 6-phosphate (R02740, EC 5.3.1.9). Catalysed by glucose-6-phosphate isomerase: Anamo_1494.
* 2-Deoxy-D-ribose 1-phosphate <=> 2-Deoxy-D-ribose 5-phosphate (R02749, EC 5.4.2.7). Catalysed by phosphopentomutase: Anamo_0793.
* 2-Deoxy-D-ribose 5-phosphate <=> D-Glyceraldehyde 3-phosphate. 2-Deoxy-D-ribose 5-phosphate <=> D-Glyceraldehyde 3-phosphate + Acetaldehyde (R01066, EC 4.1.2.4). Catalysed by deoxyribose-phosphate aldolase: Anamo_1368.
* 3-Oxoacyl-[acyl-carrier protein] <=> (3R)-3-Hydroxyacyl-[acyl-carrier protein]. (3R)-3-Hydroxyacyl-[acyl-carrier protein] + NADP+ <=> 3-Oxoacyl-[acyl-carrier protein] + NADPH + H+ (R02767, EC 1.1.1.100). Catalysed by 3-oxoacyl-[acyl-carrier protein] reductase: Anamo_0194, Anamo_0619, Anamo_2078.
* (3R)-3-Hydroxyacyl-[acyl-carrier protein] <=> trans-2,3-Dehydroacyl-[acyl-carrier protein]. (3R)-3-Hydroxyacyl-[acyl-carrier protein] <=> trans-2,3-Dehydroacyl-[acyl-carrier protein] + H2O (R10208, EC 4.2.1.59). Catalysed by 3-hydroxyacyl-[acyl-carrier-protein] dehydratase: Anamo_0313.
* UDP-N-acetylmuramoyl-L-alanine <=> UDP-N-acetylmuramoyl-L-alanyl-D-glutamate. ATP + UDP-N-acetylmuramoyl-L-alanine + D-Glutamate <=> ADP + Orthophosphate + UDP-N-acetylmuramoyl-L-alanyl-D-glutamate (R02783, EC 6.3.2.9). Catalysed by UDP-N-acetylmuramoylalanine--D-glutamate ligase: Anamo_0882.
* UDP-N-acetylmuramoyl-L-alanyl-gamma-D-glutamyl-L-lysine <=> UDPMurNAc(oyl-L-Ala-D-gamma-Glu-L-Lys-D-Ala-D-Ala). ATP + UDP-N-acetylmuramoyl-L-alanyl-gamma-D-glutamyl-L-lysine + D-Alanyl-D-alanine <=> ADP + Orthophosphate + UDPMurNAc(oyl-L-Ala-D-gamma-Glu-L-Lys-D-Ala-D-Ala) (R04573, EC 6.3.2.10). Catalysed by UDP-N-acetylmuramoyl-tripeptide--D-alanyl-D-alanine ligase: Anamo_0884.
* UDPMurNAc(oyl-L-Ala-D-gamma-Glu-L-Lys-D-Ala-D-Ala) <=> MurAc(oyl-L-Ala-D-gamma-Glu-L-Lys-D-Ala-D-Ala)-diphospho-undecaprenol. UDPMurNAc(oyl-L-Ala-D-gamma-Glu-L-Lys-D-Ala-D-Ala) + di-trans,poly-cis-Undecaprenyl phosphate <=> UMP + MurAc(oyl-L-Ala-D-gamma-Glu-L-Lys-D-Ala-D-Ala)-diphospho-undecaprenol (R05629, EC 2.7.8.13). Catalysed by phospho-N-acetylmuramoyl-pentapeptide-transferase: Anamo_0883.
* MurAc(oyl-L-Ala-D-gamma-Glu-L-Lys-D-Ala-D-Ala)-diphospho-undecaprenol <=> Undecaprenyl-diphospho-N-acetylmuramoyl-(N-acetylglucosamine)-L-alanyl-gamma-D-glutamyl-L-lysyl-D-alanyl-D-alanine. MurAc(oyl-L-Ala-D-gamma-Glu-L-Lys-D-Ala-D-Ala)-diphospho-undecaprenol + UDP-N-acetyl-alpha-D-glucosamine <=> Undecaprenyl-diphospho-N-acetylmuramoyl-(N-acetylglucosamine)-L-alanyl-gamma-D-glutamyl-L-lysyl-D-alanyl-D-alanine + UDP (R05662, EC 2.4.1.227). Catalysed by UDP-N-acetylglucosamine--N-acetylmuramyl-(pentapeptide) pyrophosphoryl-undecaprenol N-acetylglucosamine transferase: Anamo_0880.
* P1,P4-Bis(5'-xanthosyl) tetraphosphate <=> XTP. P1,P4-Bis(5'-xanthosyl) tetraphosphate + H2O <=> XTP + Xanthosine 5'-phosphate (R02805, EC 3.6.1.17). Catalysed by bis(5'-nucleosidyl)-tetraphosphatase: Anamo_1647.
* XTP <=> Xanthosine 5'-phosphate. XTP + H2O <=> Xanthosine 5'-phosphate + Diphosphate (R02720, EC 3.6.1.66). Catalysed by XTP/dITP diphosphohydrolase: Anamo_1714.
* Pantetheine <=> Pantetheine 4'-phosphate. ATP + Pantetheine <=> ADP + Pantetheine 4'-phosphate (R02971, EC 2.7.1.33). Catalysed by type III pantothenate kinase: Anamo_1506.
* UDP-N-acetylmuramoyl-L-alanine <=> UDP-N-acetylmuramate. ATP + UDP-N-acetylmuramate + L-Alanine <=> ADP + Orthophosphate + UDP-N-acetylmuramoyl-L-alanine (R03193, EC 6.3.2.8). Catalysed by UDP-N-acetylmuramate--alanine ligase: Anamo_0879.
* 2',3'-Cyclic AMP <=> 3'-AMP. 2',3'-Cyclic AMP + H2O <=> 3'-AMP (R03537, EC 3.1.4.16). Catalysed by 2',3'-cyclic-nucleotide 2'-phosphodiesterase: Anamo_0390.
* 3'-AMP <=> Adenosine. 3'-AMP + H2O <=> Adenosine + Orthophosphate (R01562, EC 3.1.3.6). Catalysed by 5'/3'-nucleotidase: Anamo_1408.
* 2',3'-Cyclic UMP <=> 3'-UMP. 2',3'-Cyclic UMP + H2O <=> 3'-UMP (R03538, EC 3.1.4.16). Catalysed by 2',3'-cyclic-nucleotide 2'-phosphodiesterase: Anamo_0390.
* 3'-UMP <=> Uridine. 3'-UMP + H2O <=> Uridine + Orthophosphate (R01877, EC 3.1.3.6). Catalysed by 5'/3'-nucleotidase: Anamo_1408.
* Carbamate <=> Carbamoyl phosphate. ATP + Carbamate <=> ADP + Carbamoyl phosphate (R01395, EC 2.7.2.2, 6.3.5.5). Catalysed by carbamate kinase: Anamo_1417; carbamoyl-phosphate synthase large subunit: Anamo_0537, Anamo_1074.
* Hydrogen selenide <=> Selenophosphoric acid. ATP + Hydrogen selenide + H2O <=> AMP + Selenophosphoric acid + Orthophosphate (R03595, EC 2.7.9.3). Catalysed by selenide, water dikinase: Anamo_0631.
* Selenophosphoric acid <=> L-Selenocysteinyl-tRNA(Sec). L-Seryl-tRNA(Sec) + Selenophosphoric acid <=> L-Selenocysteinyl-tRNA(Sec) + Orthophosphate (R08219, EC 2.9.1.1). Catalysed by L-seryl-tRNA(Ser) seleniumtransferase: Anamo_1007.
* Glutaminyl-tRNA <=> L-Glutamyl-tRNA(Gln). Glutaminyl-tRNA + L-Glutamate + Orthophosphate + ADP <=> L-Glutamyl-tRNA(Gln) + L-Glutamine + ATP + H2O (R03905, EC 6.3.5.7). Catalysed by aspartyl-tRNA(Asn)/glutamyl-tRNA(Gln) amidotransferase subunit A: Anamo_1501; aspartyl-tRNA(Asn)/glutamyl-tRNA(Gln) amidotransferase subunit B: Anamo_1500; aspartyl-tRNA(Asn)/glutamyl-tRNA(Gln) amidotransferase subunit C: Anamo_1502.
* L-Glutamyl-tRNA(Gln) <=> L-Glutamate. ATP + L-Glutamate + tRNA(Gln) <=> AMP + Diphosphate + L-Glutamyl-tRNA(Gln) (R03651, EC 6.1.1.24). Catalysed by nondiscriminating glutamyl-tRNA synthetase: Anamo_0822.
* 2',3'-Cyclic CMP <=> 3'-CMP. 2',3'-Cyclic CMP + H2O <=> 3'-CMP (R03929, EC 3.1.4.16). Catalysed by 2',3'-cyclic-nucleotide 2'-phosphodiesterase: Anamo_0390.
* 3'-CMP <=> Cytidine. 3'-CMP + H2O <=> Cytidine + Orthophosphate (R02370, EC 3.1.3.6). Catalysed by 5'/3'-nucleotidase: Anamo_1408.
* Phenylpropanoate <=> trans-Cinnamate. Phenylpropanoate + NAD+ <=> trans-Cinnamate + NADH + H+ (R02252, EC 1.3.1.31). Catalysed by 2-enoate reductase: Anamo_0184.
* L-Selenocystathionine <=> Selenohomocysteine. L-Selenocystathionine + H2O <=> Selenohomocysteine + Ammonia + Pyruvate (R04941, EC 4.4.1.13). Catalysed by cysteine-S-conjugate beta-lyase: Anamo_0546.
* Selenohomocysteine <=> L-Selenomethionine. Selenohomocysteine + 5-Methyltetrahydropteroyltri-L-glutamate <=> L-Selenomethionine + Tetrahydropteroyltri-L-glutamate (R09365, EC 2.1.1.13). Catalysed by 5-methyltetrahydrofolate--homocysteine methyltransferase: Anamo_0210.
* L-Selenomethionine <=> Selenomethionyl-tRNA(Met). ATP + L-Selenomethionine + tRNA(Met) <=> AMP + Diphosphate + Selenomethionyl-tRNA(Met) (R04773, EC 6.1.1.10). Catalysed by methionyl-tRNA synthetase: Anamo_0461.
* 2',3'-Cyclic GMP <=> Guanosine 3'-phosphate. 2',3'-Cyclic GMP + H2O <=> Guanosine 3'-phosphate (R05135, EC 3.1.4.16). Catalysed by 2',3'-cyclic-nucleotide 2'-phosphodiesterase: Anamo_0390.
* Guanosine 3'-phosphate <=> Guanosine. Guanosine 3'-phosphate + H2O <=> Guanosine + Orthophosphate (R02148, EC 3.1.3.6). Catalysed by 5'/3'-nucleotidase: Anamo_1408.
* L-Allothreonine <=> Glycine. L-Allothreonine <=> Glycine + Acetaldehyde (R06171, EC 4.1.2.48). Catalysed by threonine aldolase: Anamo_1718.
* (R)-Lipoate <=> Lipoyl-AMP. ATP + (R)-Lipoate <=> Diphosphate + Lipoyl-AMP (R07770, EC 6.3.1.20). Catalysed by lipoate---protein ligase: Anamo_1111, Anamo_1112.
* Propane-1,2-diol <=> Hydroxyacetone. Propane-1,2-diol + NAD+ <=> Hydroxyacetone + NADH + H+ (R10717, EC 1.1.1.6). Catalysed by glycerol dehydrogenase: Anamo_0130.
* (S)-2-Aminobutanoate <=> 2-Oxobutanoate. (S)-2-Aminobutanoate + 2-Oxoglutarate <=> 2-Oxobutanoate + L-Glutamate (R10991, EC 2.6.1.42). Catalysed by branched-chain amino acid aminotransferase: Anamo_1859.
* (R)-Lipoate <=> Enzyme N6-(lipoyl)lysine. ATP + (R)-Lipoate + [Lipoyl-carrier protein]-L-lysine <=> Protein N6-(lipoyl)lysine + AMP + Diphosphate (R11143, EC 6.3.1.20). Catalysed by lipoate---protein ligase: Anamo_1111, Anamo_1112.
* H. pylori KDO2-lipid IVA <=> Stearoyl-KDO2-lipid IVA. Octadecanoyl-[acyl-carrier protein] + H. pylori KDO2-lipid IVA <=> Stearoyl-KDO2-lipid IVA + Acyl-carrier protein (R12193, EC 2.3.1.-). Catalysed by Kdo2-lipid IVA lauroyltransferase/acyltransferase: Anamo_0187.
* Acyl-[acyl-carrier protein] <=> Acyl phosphate. Acyl-[acyl-carrier protein] + Orthophosphate <=> Acyl phosphate + Acyl-carrier protein (R12240, EC 2.3.1.274). Catalysed by phosphate acyltransferase: Anamo_0615.
* (R)-Lipoate <=> Lipoylprotein. ATP + (R)-Lipoate + Glycine cleavage system H <=> Lipoylprotein + AMP + Diphosphate (R12433, EC 6.3.1.20). Catalysed by lipoate---protein ligase: Anamo_1111, Anamo_1112.
* Dihydrolipoate <=> Dihydrolipoyl-AMP. ATP + Dihydrolipoate <=> Dihydrolipoyl-AMP + Diphosphate (R12434). Catalysed by lipoate---protein ligase: Anamo_1111, Anamo_1112.
* Acyl-[acyl-carrier protein] + Malonyl-[acyl-carrier protein] <=> 3-Oxoacyl-[acyl-carrier protein] + CO2 + Acyl-carrier protein (R02768, EC 2.3.1.179). Catalysed by 3-oxoacyl-[acyl-carrier-protein] synthase II: Anamo_0621.

## Other genes on the map
* Anamo_0900: ATP synthase B/B'' CF(0) [K02107]
* Anamo_0814: archaeal/vacuolar-type H+-ATPase subunit A [K02117; EC 7.1.2.2, 7.2.2.1]
* Anamo_0894: archaeal/vacuolar-type H+-ATPase subunit A [K02117; EC 7.1.2.2, 7.2.2.1]
* Anamo_1905: archaeal/vacuolar-type H+-ATPase subunit A [K02117; EC 7.1.2.2, 7.2.2.1]
* Anamo_0815: archaeal/vacuolar-type H+-ATPase subunit B [K02118]
* Anamo_0893: archaeal/vacuolar-type H+-ATPase subunit B [K02118]
* Anamo_1904: archaeal/vacuolar-type H+-ATPase subunit B [K02118]
* Anamo_0812: archaeal/vacuolar-type H+-ATPase subunit C [K02119]
* Anamo_0896: archaeal/vacuolar-type H+-ATPase subunit C [K02119]
* Anamo_1910: archaeal/vacuolar-type H+-ATPase subunit C [K02119]
* Anamo_0816: archaeal/vacuolar-type H+-ATPase subunit D [K02120]
* Anamo_0892: H(+)-transporting ATP synthase, vacuolar type, subunit D [K02120]
* Anamo_1912: H(+)-transporting ATP synthase, vacuolar type, subunit D [K02120]
* Anamo_0897: archaeal/vacuolar-type H+-ATPase subunit E [K02121]
* Anamo_0895: archaeal/vacuolar-type H+-ATPase subunit F [K02122]
* Anamo_1907: archaeal/vacuolar-type H+-ATPase subunit F [K02122]
* Anamo_0809: archaeal/vacuolar-type H+-ATPase subunit I [K02123]
* Anamo_0899: archaeal/vacuolar-type H+-ATPase subunit I [K02123]
* Anamo_1909: archaeal/vacuolar-type H+-ATPase subunit I [K02123]
* Anamo_0810: ATP synthase subunit C [K02124]
* Anamo_0898: ATP synthase subunit C [K02124]
* Anamo_1908: F0F1-type ATP synthase, subunit c/archaeal/vacuolar-type H+-ATPase, subunit K [K02124]
* Anamo_1124: glucosamine-6-phosphate isomerase [K02564; EC 3.5.99.6]
* Anamo_1482: ADP-heptose:LPS heptosyltransferase [K02843; EC 2.4.99.24]
* Anamo_0886: cell division protein FtsI/penicillin-binding protein 2 [K03587; EC 3.4.16.4]
* Anamo_0691: penicillin-binding protein, 1A family [K05366; EC 2.4.99.28, 3.4.16.4]
* Anamo_0450: penicillin-binding protein 2 [K05515; EC 3.4.16.4]

Name of this pathway: Metabolic pathways - Acetomicrobium mobile
KEGG pathway amo01100

## Modules complete in this genome
* Valine/isoleucine biosynthesis, pyruvate => valine / 2-oxobutanoate => isoleucine (M00019)
* Cysteine biosynthesis, serine => cysteine (M00021)
* Lysine biosynthesis, mediated by LysW, 2-aminoadipate => lysine (M00031)
* beta-Oxidation, acyl-CoA synthesis (M00086)
* Polyamine biosynthesis, arginine => agmatine => putrescine => spermidine (M00133)
* CMP-KDO biosynthesis, ribulose-5P => CMP-KDO (M00063)
* C1-unit interconversion, prokaryotes (M00140)
* Histidine degradation, histidine => N-formiminoglutamate => glutamate (M00045)
* Glycolysis, core module involving three-carbon compounds (M00002)
* Gluconeogenesis, oxaloacetate => fructose-6P (M00003)
* PRPP biosynthesis, ribose-5P => PRPP (M00005)
* Glycolysis (Embden-Meyerhof pathway), glucose => pyruvate (M00001)
* Threonine biosynthesis, aspartate => homoserine => threonine (M00018)
* Coenzyme A biosynthesis, pantothenate => CoA (M00120)
* Glycine cleavage system (M00621)
* Isoleucine biosynthesis, threonine => 2-oxobutanoate => isoleucine (M00570)
* V/A-type ATPase, prokaryotes (M00159)
* Leucine biosynthesis, 2-oxoisovalerate => 2-oxoisocaproate (M00432)
* Fatty acid biosynthesis, elongation (M00083)
* Pyruvate oxidation, pyruvate => acetyl-CoA (M00307)
* Phosphatidylethanolamine (PE) biosynthesis, PA => PS => PE (M00093)
* Arginine biosynthesis, ornithine => arginine (M00844)
* dTDP-L-Rha biosynthesis, Glc-1P => dTDP-L-Rha (M00793)
* Glycogen biosynthesis, glucose-1P => glycogen/starch (M00854)
* Lipoic acid biosynthesis, plants and bacteria, octanoyl-ACP => dihydrolipoyl-E2/H (M00881)
* UDP-GlcNAc biosynthesis, prokaryotes, Fru-6P => UDP-GlcNAc (M00909)
* Thiamine salvage pathway, HMP/HET => TMP (M00899)
* UDP-MurNAc biosynthesis, Fru-6P => UDP-MurNAc (M00995)
* GDP-DDmanHep biosynthesis, sedoheptulose-7P => GDP-DDmanHep (M01028)
* UDP-GlcA/GalA biosynthesis, UDP-Glc => UDP-GlcA => UDP-GalA (M00999)
